One subsystem of model_Enovogranatense_leaf (Grupo-de-Diseno-de-Productos-y-Procesos/GEMs-E.-novogranatense), a genome-scale metabolic model of an organism or community that the file does not name: 6 reactions.
The model file names no subsystems; reactions are grouped by the subsystem or pathway that their identifiers have in BiGG, VMH, KEGG or MetaCyc, so a group may be only a fragment of its pathway.

- Pyruvate [d0] <=> Pyruvate [cytosol]. EX_pyr_e, no gene assigned.
- Pyruvate [m0] <=> Pyruvate [cytosol]. EX_pyr_e, no gene assigned.
- Pyruvate [compartment x0] <=> Pyruvate [cytosol]. EX_pyr_e, no gene assigned.
- L-Malate [d0] <=> L-Malate [cytosol]. EX_mal_L_e, no gene assigned.
- L-Malate [m0] <=> L-Malate [cytosol]. EX_mal_L_e, no gene assigned.
- L-Malate [compartment x0] <=> L-Malate [cytosol]. EX_mal_L_e, no gene assigned.

Subsystem: C4 photosynthetic carbon assimilation cycle, NADP-ME type